Purine synthesis in Bacillus cereus str Schrouff
Subsystem of AGORA2 Bacillus cereus str Schrouff, a genome-scale metabolic model of Bacillus cereus str Schrouff, version 2.01. It holds 11 reactions and 15 genes.

reaction | equation | compartment | EC | gene rule | PMID
adenylsuccinate lyase | N6-(1,2-Dicarboxyethyl)-AMP ⇌ AMP + Fumarate | cytosol | 4.3.2.2 | (IAW_RS26875 or WP_000625682.1 or IAW_RS19715 or WP_016078039.1) or (WP_000625682.1 or IAW_RS19715 or IAW_RS26875 or WP_016078039.1) | -
adenylosuccinate lyase | (S)-2-[5-Amino-1-(5-phospho-D-ribosyl)imidazole-4-carboxamido]succinate ⇌ 5-Amino-1-(5-Phospho-D-ribosyl)imidazole-4-carboxamide + Fumarate | cytosol | 4.3.2.2 | (WP_016078039.1 or WP_000625682.1 or IAW_RS26875 or IAW_RS19715) or (WP_000625682.1 or IAW_RS26875 or IAW_RS19715 or WP_016078039.1) | -
Phosphoribosylaminoimidazolecarboxamide Formyltransferase | 10-Formyltetrahydrofolate + 5-Amino-1-(5-Phospho-D-ribosyl)imidazole-4-carboxamide ⇌ 5-Formamido-1-(5-phospho-D-ribosyl)imidazole-4-carboxamide + 5,6,7,8-Tetrahydrofolate | cytosol | 2.1.2.3 | 718221.3.5391_12.peg | -
IMP Cyclohydrolase | Water + IMP ⇌ 5-Formamido-1-(5-phospho-D-ribosyl)imidazole-4-carboxamide | cytosol | 2.1.2.3, 3.5.4.10 | 718221.3.5391_12.peg | -
Glutamine Phosphoribosyldiphosphate Amidotransferase | L-glutamine + Water + 5-Phospho-alpha-D-ribose 1-diphosphate → L-glutamate + Diphosphate + 5-Phospho-beta-D-ribosylamine | cytosol | 2.4.2.14 | 718221.3.5388.peg | -
phosphoribosylglycinamide synthetase | ATP + Glycine + 5-Phospho-beta-D-ribosylamine → ADP + N1-(5-Phospho-D-ribosyl)glycinamide + proton + hydrogenphosphate | cytosol | 6.3.4.13 | 718221.3.5392.peg | -
phosphoribosylglycinamide formyltransferase, irreversible | 10-Formyltetrahydrofolate + N1-(5-Phospho-D-ribosyl)glycinamide → N2-Formyl-N1-(5-phospho-D-ribosyl)glycinamide + proton + 5,6,7,8-Tetrahydrofolate | cytosol | 2.1.2.2 | 718221.3.5390_3.peg | -
Phosphoribosylformylglycinamidine Synthase | ATP + N2-Formyl-N1-(5-phospho-D-ribosyl)glycinamide + L-glutamine + Water → ADP + 2-(Formamido)-N1-(5-phospho-D-ribosyl)acetamidine + L-glutamate + proton + hydrogenphosphate | cytosol | 6.3.5.3 | 718221.3.5385_7.peg or 718221.3.5386_6.peg or 718221.3.5387_5.peg | -
phosphoribosylaminoimidazole synthase | ATP + 2-(Formamido)-N1-(5-phospho-D-ribosyl)acetamidine → ADP + 5-amino-1-(5-phospho-D-ribosyl)imidazole + 2 proton + hydrogenphosphate | cytosol | 6.3.3.1 | 718221.3.5389_8.peg | -
Phosphoribosylaminoimidazole carboxylase | 5-amino-1-(5-phospho-D-ribosyl)imidazole + ATP + Bicarbonate → 5-amino-1-(5-phospho-D-ribosyl)imidazole-4-carboxylate + ADP + proton + hydrogenphosphate | cytosol | 4.1.1.21 | 718221.3.5381_22.peg or 718221.3.5382_9.peg | -
phosphoribosylaminoimidazolesuccinocarboxamide synthase | 5-amino-1-(5-phospho-D-ribosyl)imidazole-4-carboxylate + L-aspartate + ATP → (S)-2-[5-Amino-1-(5-phospho-D-ribosyl)imidazole-4-carboxamido]succinate + ADP + proton + hydrogenphosphate | cytosol | 6.3.2.6 | 718221.3.5384_10.peg | -

Genes: IAW_RS26875, WP_000625682.1, IAW_RS19715, WP_016078039.1, 718221.3.5391_12.peg, 718221.3.5381_22.peg, 718221.3.5382_9.peg, 718221.3.5390_3.peg, 718221.3.5388.peg, 718221.3.5392.peg, 718221.3.5389_8.peg, 718221.3.5384_10.peg, 718221.3.5385_7.peg, 718221.3.5386_6.peg, 718221.3.5387_5.peg